One subsystem of Lactobacillus plantarum strain RI-139 (Tjmoutinho/Lactobacillus), a genome-scale metabolic model of Lactiplantibacillus plantarum: 4 reactions and 9 genes.
The model file names no subsystems; reactions are grouped by the subsystem or pathway that their identifiers have in BiGG, VMH, KEGG or MetaCyc, so a group may be only a fragment of its pathway.

1. ATP:glycerol 3-phosphotransferase, EC 2.7.1.30
   ATP + Glycerol <=> ADP + H+ + Glycerol-3-phosphate  (cytosol)
   Genes: 1590_._377_._peg_._1271 or 1590_._377_._peg_._3190

2. Glycerol:NAD+ oxidoreductase, EC 1.1.1.-, 1.1.1.1, 1.1.1.21
   NAD + Glycerol <=> NADH + H+ + D-Glyceraldehyde  (cytosol)
   Genes: 1590_._377_._peg_._108 or 1590_._377_._peg_._201 or 1590_._377_._peg_._2398 or 1590_._377_._peg_._2729 or 1590_._377_._peg_._952

3. D-Glyceraldehyde:NAD+ oxidoreductase, EC 1.2.1.3
   H2O + NAD + D-Glyceraldehyde => NADH + 2 H+ + Glycerate  (cytosol)
   Genes: 1590_._377_._peg_._46

4. propane-1,3-diol:NAD+ 1-oxidoreductase, EC 1.1.1.202
   NAD + 1,3-Propanediol <=> NADH + H+ + 3-Hydroxypropanal  (cytosol)
   Genes: 1590_._377_._peg_._2730 or 1590_._377_._peg_._2730

Subsystem: Glycerolipid metabolism